Shigella_0 (cgj-tang/MAMBO_MCMC_run): Histidine metabolism
Organism: Shigella flexneri 2002017
14 reactions and 12 genes.
The model file names no subsystems; reactions are grouped by the subsystem or pathway that their identifiers have in BiGG, VMH, KEGG or MetaCyc, so a group may be only a fragment of its pathway.

1. 5-Amino-2-oxopentanoate:2-oxoglutarate aminotransferase (rxn02320_c0), EC 2.6.1.9
   2-Oxoglutarate + L-histidinol-phosphate <-> L-Glutamate + imidazole acetol-phosphate  (cytosol_0)
   Genes: (fig|591020.3.peg.2514) and unknown gene

2. N-Formimino-L-glutamate formiminohydrolase (rxn01639_c0), EC 3.5.3.8
   L-Glutamate + Formamide -> H2O + N-Formimino-L-glutamate  (cytosol_0)
   Genes: fig|591020.3.peg.4766

3. 5-Formiminotetrahydrofolate:L-glutamate N-formiminotransferase (rxn01641_c0), EC 2.1.2.5
   L-Glutamate + 5-Formiminotetrahydrofolate <-> Tetrahydrofolate + N-Formimino-L-glutamate  (cytosol_0)
   Genes: fig|591020.3.peg.3909

4. 1 5 phospho D ribosyl ATP diphosphate phospho alpha D ribosyl transferase (rxn00789_c0), EC 2.4.2.17
   ATP + PRPP -> PPi + H+ + Phosphoribosyl-ATP  (cytosol_0)
   Genes: fig|591020.3.peg.2512

5. Phosphoribosyl-ATP pyrophosphohydrolase (rxn02834_c0), EC 3.6.1.31
   H2O + Phosphoribosyl-ATP -> PPi + 2 H+ + Phosphoribosyl-AMP  (cytosol_0)
   Genes: (fig|591020.3.peg.2519) and (fig|591020.3.peg.2519)

6. 1-(5-phospho-D-ribosyl)-AMP 1,6-hydrolase (rxn02835_c0), EC 3.5.4.19
   H2O + Phosphoribosyl-AMP <-> phosphoribosylformiminoaicar-phosphate  (cytosol_0)
   Genes: (fig|591020.3.peg.2519) and (fig|591020.3.peg.2519)

7. N 5 Phospho D ribosylformimino 5 amino 1 5 phospho D ribosyl 4 imidazolecarboxamide ketol isomerase (rxn03175_c0), EC 5.3.1.16
   H+ + phosphoribosylformiminoaicar-phosphate <-> phosphoribulosylformimino-AICAR-phosphate  (cytosol_0)
   Genes: fig|591020.3.peg.2517

8. Imidazole-glycerol-3-phosphate synthase (rxn03135_c0), EC 2.4.2.-, 4.1.3.-, 4.3.2.10
   L-Glutamine + phosphoribulosylformimino-AICAR-phosphate -> L-Glutamate + 2 H+ + D-erythro-imidazol-glycerol-phosphate + AICAR  (cytosol_0)
   Genes: (fig|591020.3.peg.2518) and (fig|591020.3.peg.2516)

9. D-erythro-1-(Imidazol-4-yl)glycerol 3-phosphate hydro-lyase (rxn02473_c0), EC 4.2.1.19
   D-erythro-imidazol-glycerol-phosphate -> H2O + imidazole acetol-phosphate  (cytosol_0)
   Genes: fig|591020.3.peg.2515

10. L-Histidinol-phosphate phosphohydrolase (rxn02160_c0), EC 3.1.3.15
   H2O + L-histidinol-phosphate -> Phosphate + L-Histidinol  (cytosol_0)
   Genes: fig|591020.3.peg.2515

11. L-Histidinol:NAD+ oxidoreductase (rxn02159_c0), EC 1.1.1.23
   NAD + L-Histidinol <-> NADH + H+ + L-Histidinal  (cytosol_0)
   Genes: (fig|591020.3.peg.2513) or (fig|591020.3.peg.2513)

12. L-Histidinal:NAD+ oxidoreductase (rxn00863_c0), EC 1.1.1.23
   H2O + NAD + L-Histidinal -> NADH + 2 H+ + L-Histidine  (cytosol_0)
   Genes: (fig|591020.3.peg.2513) or (fig|591020.3.peg.2513)

13. L histidine carboxy lyase histamine forming (rxn00866_c0), EC 4.1.1.22, 4.1.1.28
   H+ + L-Histidine <-> CO2 + Histamine  (cytosol_0)
   Genes: fig|591020.3.peg.4716

14. N-Formyl-L-aspartate amidohydrolase (rxn00376_c0), EC 3.5.1.15, 3.5.1.8
   H2O + N-Formyl-L-aspartate <-> L-Aspartate + Formate  (cytosol_0)
   Genes: fig|591020.3.peg.1767

Genes: fig|591020.3.peg.2514, fig|591020.3.peg.2512, fig|591020.3.peg.2515, fig|591020.3.peg.2513, fig|591020.3.peg.2519, fig|591020.3.peg.2517, fig|591020.3.peg.1767, fig|591020.3.peg.2518, fig|591020.3.peg.2516, fig|591020.3.peg.4766, fig|591020.3.peg.4716, fig|591020.3.peg.3909